Methane metabolism in Lacticaseibacillus rhamnosus
Subsystem of Lactobacillus rhamnosus strain Lrh47 (Tjmoutinho/Lactobacillus), a genome-scale metabolic model of Lacticaseibacillus rhamnosus. It holds 4 reactions and 9 genes.
The model file names no subsystems; reactions are grouped by the subsystem or pathway that their identifiers have in BiGG, VMH, KEGG or MetaCyc, so a group may be only a fragment of its pathway.

1. D-arabino-hex-3-ulose-6-phosphate isomerase (rxn03644_c), EC 5.3.1.27
   D-arabino-6-Phospho-hex-3-ulose <=> D-fructose-6-phosphate  (cytosol)
   Genes: 47715_._280_._peg_._1496

2. ATP:D-fructose-6-phosphate 1-phosphotransferase (rxn00545_c), EC 2.7.1.11
   ATP + D-fructose-6-phosphate <=> ADP + H+ + D-fructose-1,6-bisphosphate  (cytosol)
   Genes: 47715_._280_._peg_._52 or 47715_._280_._peg_._199

3. D-Fructose-1,6-bisphosphate 1-phosphohydrolase (rxn00549_c), EC 3.1.3.11
   H2O + D-fructose-1,6-bisphosphate => Phosphate + D-fructose-6-phosphate  (cytosol)
   Genes: 47715_._280_._peg_._3027 or 47715_._280_._peg_._198

4. D-fructose-1,6-bisphosphate D-glyceraldehyde-3-phosphate-lyase (glycerone-phosphate-forming) (rxn00786_c), EC 4.1.2.13
   D-fructose-1,6-bisphosphate <=> Glycerone-phosphate + Glyceraldehyde3-phosphate  (cytosol)
   Genes: 47715_._280_._peg_._2423 or 47715_._280_._peg_._2461 or 47715_._280_._peg_._2535 or 47715_._280_._peg_._710